One subsystem of Lactobacillus cacaonum DSM 21116 (Tjmoutinho/Lactobacillus), a genome-scale metabolic model of Liquorilactobacillus cacaonum DSM 21116: 8 reactions and 8 genes.
The model file names no subsystems; reactions are grouped by the subsystem or pathway that their identifiers have in BiGG, VMH, KEGG or MetaCyc, so a group may be only a fragment of its pathway.

1. D-xylose aldose-ketose-isomerase, EC 5.3.1.5
   Xylose <=> D-Lyxulose  (cytosol)
   Genes: 1423729_._3_._peg_._513

2. UTP:alpha-D-glucose-1-phosphate uridylyltransferase, EC 2.7.7.9
   UTP + Glucose-1-phosphate <=> PPi + UDP-glucose  (cytosol)
   Genes: 1423729_._3_._peg_._90

3. UDP-glucose:NAD+ 6-oxidoreductase, EC 1.1.1.22
   H2O + 2 NAD + UDP-glucose <=> 2 NADH + 3 H+ + UDPglucuronate  (cytosol)
   Genes: 1423729_._3_._peg_._874

4. ATP:L-xylulose 1-phosphotransferase, EC 2.7.1.5
   ATP + L-Lyxulose <=> ADP + H+ + L-Xylulose 1-phosphate  (cytosol)
   Genes: 1423729_._3_._peg_._355

5. L-xylulose 1-phosphate glycolaldehyde-lyase (glycerone-phosphate-forming), EC 4.1.2.19
   L-Xylulose 1-phosphate <=> Glycerone-phosphate + Glycolaldehyde  (cytosol)
   Genes: 1423729_._3_._peg_._922

6. L-ribulose-5-phosphate 3-epimerase, EC 5.-.-.-, 5.1.3.1, 5.1.3.22
   L-ribulose-5-phosphate <=> L-Xylulose 5-phosphate  (cytosol)
   Genes: 1423729_._3_._peg_._179

7. L-Arabitol:NADP+ 1-oxidoreductase, EC 1.1.1.21
   NADP + L-Lyxitol <=> NADPH + H+ + L-Arabinose  (cytosol)
   Genes: 1423729_._3_._peg_._1677

8. L-Arabinose aldose-ketose-isomerase, EC 5.3.1.4
   L-Arabinose <=> L-Ribulose  (cytosol)
   Genes: 1423729_._3_._peg_._807

Genes: 1423729_._3_._peg_._874, 1423729_._3_._peg_._807, 1423729_._3_._peg_._513, 1423729_._3_._peg_._90, 1423729_._3_._peg_._355, 1423729_._3_._peg_._179, 1423729_._3_._peg_._1677, 1423729_._3_._peg_._922

Subsystem: Pentose and glucuronate interconversions